A KEGG organism pathway
Organism: Lysinibacillus sp. SGAir0095 (Prokaryotes > Bacteria > Bacilli > Lysinibacillus)
Genes are placed on KEGG's reference pathway by orthology. The organism may not use every step.

[Reaction sequence 1 (genes listed for only part of it)]
1) Malonyl-[acyl-carrier protein] => Malonyl-[acp] methyl ester. Reaction R09543. No gene is listed for this step.
2) Malonyl-[acp] methyl ester => 3-Ketoglutaryl-[acp] methyl ester. Malonyl-[acp] methyl ester + Malonyl-[acyl-carrier protein] <=> 3-Ketoglutaryl-[acp] methyl ester + CO2 + Acyl-carrier protein (R10115, EC 2.3.1.179). Catalysed by 3-oxoacyl-[acyl-carrier-protein] synthase II: fabF (C1N55_05105), fabF (C1N55_09955), C1N55_03495.
3) 3-Ketoglutaryl-[acp] methyl ester => 3-Hydroxyglutaryl-[acp] methyl ester. 3-Ketoglutaryl-[acp] methyl ester + NADPH + H+ <=> 3-Hydroxyglutaryl-[acp] methyl ester + NADP+ (R10116, EC 1.1.1.100). Catalysed by 3-oxoacyl-[acyl-carrier protein] reductase: C1N55_10860, C1N55_04725, C1N55_10040, C1N55_06070, C1N55_19460, C1N55_11055, C1N55_06585, C1N55_08115, C1N55_08525.
4) 3-Hydroxyglutaryl-[acp] methyl ester => Enoylglutaryl-[acp] methyl ester. 3-Hydroxyglutaryl-[acp] methyl ester <=> Enoylglutaryl-[acp] methyl ester + H2O (R10117, EC 4.2.1.59). Catalysed by 3-hydroxyacyl-[acyl-carrier-protein] dehydratase: fabZ (C1N55_04365).
5) Enoylglutaryl-[acp] methyl ester => Glutaryl-[acp] methyl ester. Enoylglutaryl-[acp] methyl ester + NADPH + H+ <=> Glutaryl-[acp] methyl ester + NADP+ (R10118, EC 1.3.1.10). Catalysed by enoyl-[acyl-carrier protein] reductase I: C1N55_07925.
6) Glutaryl-[acp] methyl ester => 3-Ketopimeloyl-[acp] methyl ester. Glutaryl-[acp] methyl ester + Malonyl-[acyl-carrier protein] <=> 3-Ketopimeloyl-[acp] methyl ester + CO2 + Acyl-carrier protein (R10119, EC 2.3.1.179). Catalysed by 3-oxoacyl-[acyl-carrier-protein] synthase II: fabF, C1N55_03495.
7) 3-Ketopimeloyl-[acp] methyl ester => 3-Hydroxypimeloyl-[acp] methyl ester. 3-Ketopimeloyl-[acp] methyl ester + NADPH + H+ <=> 3-Hydroxypimeloyl-[acp] methyl ester + NADP+ (R10120, EC 1.1.1.100). Catalysed by 3-oxoacyl-[acyl-carrier protein] reductase: C1N55_10860, C1N55_04725, C1N55_10040, C1N55_06070, C1N55_19460, C1N55_11055, C1N55_06585, C1N55_08115, C1N55_08525.
8) 3-Hydroxypimeloyl-[acp] methyl ester => Enoylpimeloyl-[acp] methyl ester. 3-Hydroxypimeloyl-[acp] methyl ester <=> Enoylpimeloyl-[acp] methyl ester + H2O (R10121, EC 4.2.1.59). Catalysed by 3-hydroxyacyl-[acyl-carrier-protein] dehydratase: fabZ.
9) Enoylpimeloyl-[acp] methyl ester => Pimeloyl-[acyl-carrier protein] methyl ester. Enoylpimeloyl-[acp] methyl ester + NADPH + H+ <=> Pimeloyl-[acyl-carrier protein] methyl ester + NADP+ (R10122, EC 1.3.1.10). Catalysed by enoyl-[acyl-carrier protein] reductase I: C1N55_07925.
10) Pimeloyl-[acyl-carrier protein] methyl ester => Pimeloyl-[acyl-carrier protein]. Reaction R09725. No gene is listed for this step.

[Further reactions]
* Dethiobiotin => Biotin. Dethiobiotin + Sulfur donor + 2 S-Adenosyl-L-methionine + 2 e- + 2 H+ <=> Biotin + 2 L-Methionine + 2 5'-Deoxyadenosine (R01078, EC 2.8.1.6). Catalysed by biotin synthase: C1N55_09965.
* Biotin => Biotinyl-5'-AMP. ATP + Biotin <=> Diphosphate + Biotinyl-5'-AMP (R01074, EC 6.3.4.15). Catalysed by BirA family transcriptional regulator, biotin operon repressor / biotin---[acetyl-CoA-carboxylase] ligase: C1N55_08375.
* Biotinyl-5'-AMP => Holo-[carboxylase]. Biotinyl-5'-AMP + Apo-[carboxylase] <=> AMP + Holo-[carboxylase] (R05145, EC 6.3.4.15). Catalysed by BirA family transcriptional regulator, biotin operon repressor / biotin---[acetyl-CoA-carboxylase] ligase: C1N55_08375.

The pathway described above: Biotin metabolism - Lysinibacillus sp. SGAir0095
KEGG pathway lyg00780
Class: Metabolism > Metabolism of cofactors and vitamins
